Longevity regulating pathway - multiple species in Saccharomyces cerevisiae S288C
Subsystem of ecYeastGEM_LpH (SysBioChalmers/workshops), a genome-scale metabolic model of Saccharomyces cerevisiae S288C. It holds 10 reactions and 9 genes.

1. adenylate cyclase (No1) (r_0147No1)
   ATP + 8.1699e-06 prot_P08678 => 3',5'-cyclic AMP + diphosphate  (cytoplasm)
   Genes: CYR1 [YJL005W]

2. catalase (No1) (r_0255No1)
   2 hydrogen peroxide + 3.268e-10 prot_P06115 => 2 H2O + oxygen  (cytoplasm)
   Genes: CTT1 [YGR088W]

3. catalase (No1) (r_0256No1)
   2 hydrogen peroxide [peroxisome] + 3.268e-10 prot_P15202 [cytoplasm] => 2 H2O [peroxisome] + oxygen [peroxisome]
   Genes: CTA1 [YDR256C]

4. NAD nucleosidase nuclear (arm) (arm_r_0767)
   H2O + NAD => pmet_r_0767  (nucleus)
   Genes: SIR2 [YDL042C] or HST4 [YDR191W] or HST1 [YOL068C] or HST3 [YOR025W] or HST2 [YPL015C]

5. NAD nucleosidase nuclear (No1) (r_0767No1)
   pmet_r_0767 [nucleus] + 1.7253e-06 prot_P06700 [cytoplasm] => ADP-ribose [nucleus] + H+ [nucleus] + nicotinamide [nucleus]
   Genes: SIR2 [YDL042C]

6. NAD nucleosidase nuclear (No2) (r_0767No2)
   pmet_r_0767 [nucleus] + 1.7253e-06 prot_P53688 [cytoplasm] => ADP-ribose [nucleus] + H+ [nucleus] + nicotinamide [nucleus]
   Genes: HST4 [YDR191W]

7. NAD nucleosidase nuclear (No3) (r_0767No3)
   pmet_r_0767 [nucleus] + 1.7253e-06 prot_P53685 [cytoplasm] => ADP-ribose [nucleus] + H+ [nucleus] + nicotinamide [nucleus]
   Genes: HST1 [YOL068C]

8. NAD nucleosidase nuclear (No4) (r_0767No4)
   pmet_r_0767 [nucleus] + 1.7253e-06 prot_P53687 [cytoplasm] => ADP-ribose [nucleus] + H+ [nucleus] + nicotinamide [nucleus]
   Genes: HST3 [YOR025W]

9. NAD nucleosidase nuclear (No5) (r_0767No5)
   pmet_r_0767 [nucleus] + 1.7253e-06 prot_P53686 [cytoplasm] => ADP-ribose [nucleus] + H+ [nucleus] + nicotinamide [nucleus]
   Genes: HST2 [YPL015C]

10. nicotinamidase (No1) (r_0781No1)
   H2O + nicotinamide + 7.3099e-05 prot_P53184 => ammonium + nicotinate  (cytoplasm)
   Genes: PNC1 [YGL037C]

Genes: CYR1, CTT1, CTA1, SIR2, HST4, HST1, HST3, HST2, PNC1